Fatty Acid Degradation in Shigella flexneri 2a str. 301
Subsystem of KBase model GCF_000006925.2, a genome-scale metabolic model of Shigella flexneri 2a str. 301. It holds 4 reactions and 5 genes.
The model file names no subsystems; reactions are grouped by the subsystem or pathway that their identifiers have in BiGG, VMH, KEGG or MetaCyc, so a group may be only a fragment of its pathway.

1. (S)-3-Hydroxybutanoyl-CoA:NAD+ oxidoreductase (rxn01451_c0), EC 1.1.1.211, 1.1.1.35
   NAD + (S)-3-Hydroxybutyryl-CoA ⇌ NADH + H+ + Acetoacetyl-CoA  (cytosol)
   Genes: fadJ [SF2419] and fadB [SF3922]

2. Acetyl-CoA:acetyl-CoA C-acetyltransferase (rxn00178_c0), EC 2.3.1.9
   2 Acetyl-CoA ⇌ CoA + Acetoacetyl-CoA  (cytosol)
   Genes: (fadI [SF2420] and fadA [SF3921]) or (fadA [SF3921] and fadI [SF2420] and yqeF [SF2854])

3. (S)-3-Hydroxybutanoyl-CoA 3-epimerase (rxn02345_c0), EC 5.1.2.3
   (S)-3-Hydroxybutyryl-CoA ⇌ (R)-3-Hydroxybutanoyl-CoA  (cytosol)
   Genes: fadJ [SF2419] and fadB [SF3922]

4. (S)-3-Hydroxybutanoyl-CoA hydro-lyase (rxn02167_c0), EC 4.2.1.-, 4.2.1.17, 4.2.1.55
   (S)-3-Hydroxybutyryl-CoA ⇌ H2O + Crotonyl-CoA  (cytosol)
   Genes: fadJ [SF2419] and fadB [SF3922]

Genes: fadJ, fadB, fadI, fadA, yqeF